"Aromatic amino acids metabolism, Tyrosine, Tryptophan and Phenylalanine Metabolism" in an organism or community that the file does not name
Subsystem of iPfu, Genome-scale metabolic model of Pyrococcus furiosus Strain DSM 3638 (zhanglab/GEM-iPfu), a genome-scale metabolic model of an organism or community that the file does not name. It holds 15 reactions and 14 genes.

- L-Serine (Ser-L) + Indole <-> H2O + L-Tryptophan (Trp-L) in the cytosol. Tryptophan synthase beta subunit (TrpB) (EC 4.2.1.20, 4.2.1.122), encoded by PF1706 or PF1592. PMID 24835339, 26553994, 12435500, 21090805. "two tryptophan synthase beta-subunit paralogs have been reported in Thermococcus kodakarensis (pmid:24835339)"
- 2-Oxoglutarate (Akg) + L-Tryptophan (Trp-L) <-> L-Glutamic acid (Glu-L) + Indolepyruvate in the cytosol. L-Tryptophan:2-oxoglutarate aminotransferase (AroAT) (EC 2.6.1.57), encoded by PF0121. PMID 15803651.
- 2-Oxoglutarate (Akg) + L-Phenylalanine (Phe-L) <-> L-Glutamic acid (Glu-L) + Phenylpyruvate in the cytosol. L-Phenylalanine:2-oxoglutarate aminotransferase (AroAT) (EC 2.6.1.57), encoded by PF0121. PMID 15803651.
- 2-Oxoglutarate (Akg) + L-Tyrosine (Tyr-L) <-> L-Glutamic acid (Glu-L) + 3-(4-Hydroxyphenyl)pyruvate in the cytosol. L-Tyrosine:2-oxoglutarate aminotransferase (AroAT) (EC 2.6.1.57), encoded by PF0121. PMID 15803651.
- Coenzyme A (CoA) + 2 Oxidized ferredoxin (2[4Fe-4S]) (Fdox) + 3-(4-Hydroxyphenyl)pyruvate <-> CO2 + 2 Proton (H+) + 2 Reduced ferredoxin (2[4Fe-4S]) (Fdred) + 4-Hydroxyphenylacetyl-CoA in the cytosol. 4-Hydroxyphenylpyruvate ferredoxin oxidoreductase (IOR) (EC 1.2.7.8), encoded by PF0534 and (PF0845 or PF0533). PMID 24163338.
- Coenzyme A (CoA) + 2 Oxidized ferredoxin (2[4Fe-4S]) (Fdox) + Indolepyruvate <-> CO2 + 2 Proton (H+) + 2 Reduced ferredoxin (2[4Fe-4S]) (Fdred) + S-2-(indol-3-yl)acetyl-CoA in the cytosol. 3-(indol-3-yl)pyruvate ferredoxin oxidoreductase (IOR) (EC 1.2.7.8), encoded by PF0534 and (PF0845 or PF0533). PMID 24163338.
- Coenzyme A (CoA) + 2 Oxidized ferredoxin (2[4Fe-4S]) (Fdox) + Phenylpyruvate <-> CO2 + 2 Proton (H+) + 2 Reduced ferredoxin (2[4Fe-4S]) (Fdred) + Phenylacetyl-CoA in the cytosol. Phenylpyruvate ferredoxin oxidoreductase (IOR) (EC 1.2.7.8), encoded by PF0534 and (PF0845 or PF0533). PMID 24163338.
- ADP + Phosphate + Phenylacetyl-CoA -> ATP + Coenzyme A (CoA) + Phenylacetic acid in the cytosol. ADP-dependent Phenylacetate:CoA synthetase (ACS2-A, ACS5-A) (EC 6.2.1.13), encoded by PF1837 and (PF1838 or PF0532). PMID 24669200.
- Phosphate + GDP + Phenylacetyl-CoA -> Coenzyme A (CoA) + GTP + Phenylacetic acid in the cytosol. GDP-dependent Phenylacetate:CoA synthetase (ACS2-G, ACS5-G) (EC 6.2.1.13), encoded by PF1787 and (PF1838 or PF0532). PMID 24669200.
- ADP + Phosphate + S-2-(indol-3-yl)acetyl-CoA -> ATP + Coenzyme A (CoA) + Indole-3-acetate in the cytosol. ADP-denpendent Indolylacetate:CoA synthetase (ACS2-A, ACS4-A) (EC 6.2.1.13), encoded by PF1837 and (PF1085 or PF0532). PMID 24669200.
- Phosphate + GDP + S-2-(indol-3-yl)acetyl-CoA -> Coenzyme A (CoA) + GTP + Indole-3-acetate in the cytosol. GDP-denpendent Indolylacetate:CoA synthetase (ACS2-G, ACS4-G) (EC 6.2.1.13), encoded by PF1787 and (PF1085 or PF0532). PMID 24669200.
- ADP + Phosphate + 4-Hydroxyphenylacetyl-CoA -> ATP + Coenzyme A (CoA) + 4-Hydroxyphenylacetate in the cytosol. ADP-dependent (4-Hydroxyphenyl)acetate:CoA synthetase (ACS2-A, ACS5-A) (EC 6.2.1.13), encoded by PF1837 and (PF1838 or PF0532). PMID 24669200.
- Phosphate + GDP + 4-Hydroxyphenylacetyl-CoA -> Coenzyme A (CoA) + GTP + 4-Hydroxyphenylacetate in the cytosol. GDP-dependent (4-Hydroxyphenyl)acetate:CoA synthetase (ACS2-G, ACS5-G) (EC 6.2.1.13), encoded by PF1787 and (PF1838 or PF0532). PMID 24669200.
- ATP + L-Tyrosine (Tyr-L) + tRNA(Tyr) <-> Diphosphate + AMP + L-Tyrosyl-tRNA(Tyr) in the cytosol. L-Tyrosine:tRNA(Tyr) ligase (AMP-forming) (EC 6.1.1.1), encoded by PF0862.
- ATP + L-Phenylalanine (Phe-L) + tRNA(Phe) <-> Diphosphate + AMP + L-Phenylalanyl-tRNA(Phe) in the cytosol. L-Phenylalanine:tRNA(Ala) ligase (AMP-forming) (EC 6.1.1.20), encoded by PF0990 and PF0989.

Genes: PF1706, PF1592, PF0121, PF0862, PF0990, PF0989, PF0534, PF0845, PF0533, PF1837, PF1838, PF0532, PF1787, PF1085